Citrate cycle (TCA cycle) in Pluralibacter gergoviae
Subsystem of 61647.65 (emmamglass/ProbioticsAndWomensHealth), a genome-scale metabolic model of Pluralibacter gergoviae. It holds 12 reactions and 27 genes.
The model file names no subsystems; reactions are grouped by the subsystem or pathway that their identifiers have in BiGG, VMH, KEGG or MetaCyc, so a group may be only a fragment of its pathway.
Gene identifiers with a prefix, such as pge:LG71_21270, appear to be sequence matches in KEGG and can belong to other species.

1. Complex_II, EC 1.3.5.1
   Succinate + Q <=> Fumarate + QH2  (cytosol)
   Genes: pge:LG71_21270 or pge:LG71_21275 or pge:LG71_22235 or lhk:LHK_02418 or salg:BS332_21600 or pge:LG71_06355 or pge:LG71_06360 or smaz:LH19_04030 or pge:LG71_06365 or lpd:AYR62_15150 or pge:LG71_21285 or pge:LG71_21280 or pge:LG71_06370

2. Fumarate Hydratase, EC 4.2.1.2
   L-Malate <=> H2O + Fumarate  (cytosol)
   Genes: ccv:CCV52592_0433 or pge:LG71_15935 or pge:LG71_15940 or pge:LG71_22245

3. Succinate Thiokinase, EC 6.2.1.5
   ATP + CoA + Succinate <=> ADP + Phosphate + Succinyl-CoA  (cytosol)
   Genes: pge:LG71_21255 or eec:EcWSU1_01276

4. 2-oxoacid dehydrogenase family protein, EC 2.3.1.61
   Dihydrolipoamide-E + Succinyl-CoA <=> S-Succinyldihydrolipoamide-E + CoA  (cytosol)
   Genes: pge:LG71_21260

5. 2-oxoglutarate dehydrogenase E1 component, putative / oxoglutarate decarboxylase, putative / alpha-ketoglutaric dehydrogenase, putative, EC 1.2.4.2
   Enzyme N6-(lipoyl)lysine + 3-Carboxy-1-hydroxypropyl-ThPP <=> TPP + S-Succinyldihydrolipoamide-E  (cytosol)
   Genes: pge:LG71_21265

6. 2-Oxoglutarate Dehydrogenase E1 Component, Putative / Oxoglutarate Decarboxylase, Putative / Alpha-Ketoglutaric Dehydrogenase, Putative, EC 1.2.4.2
   2-Oxoglutarate + TPP + H+ => 3-Carboxy-1-hydroxypropyl-ThPP + CO2  (cytosol)
   Genes: pge:LG71_21265

7. Malate Dehydrogenase (Nad), EC 1.1.1.299, 1.1.1.37
   NAD + L-Malate <=> NADH + Oxaloacetate + H+  (cytosol)
   Genes: pge:LG71_01320

8. Citrate Synthase, EC 2.3.3.1, 2.3.3.16, 2.3.3.3
   Oxaloacetate + H2O + Acetyl-CoA => Citrate + CoA + H+  (cytosol)
   Genes: pge:LG71_21290

9. Aconitate Hydratase, EC 4.2.1.3, 4.2.1.4
   Citrate <=> H2O + cis-Aconitate  (cytosol)
   Genes: pge:LG71_24475 or pge:LG71_18220 or hyf:DTO96_101282

10. Aconitate Hydratase, Cytoplasmic, Putative / Citrate Hydro-Lyase/Aconitase, Putative, EC 4.2.1.3
   cis-Aconitate + H2O <=> Isocitrate  (cytosol)
   Genes: pge:LG71_24475 or pge:LG71_18220 or hyf:DTO96_101282

11. Isocitrate:Nadp+ Oxidoreductase, EC 1.1.1.42
   NADP + Isocitrate <=> NADPH + H+ + Oxalosuccinate  (cytosol)
   Genes: pge:LG71_18695

12. IDH (ambiguous), EC 1.1.1.42, 4.1.1.-
   Oxalosuccinate + H+ => CO2 + 2-Oxoglutarate  (cytosol)
   Genes: pge:LG71_18695

Genes: pge:LG71_21270, pge:LG71_21275, pge:LG71_22235, lhk:LHK_02418, salg:BS332_21600, pge:LG71_06355, pge:LG71_06360, smaz:LH19_04030, pge:LG71_06365, lpd:AYR62_15150, pge:LG71_21285, pge:LG71_21280, pge:LG71_06370, pge:LG71_21290, ccv:CCV52592_0433, pge:LG71_15935, pge:LG71_15940, pge:LG71_22245, pge:LG71_24475, pge:LG71_18220, hyf:DTO96_101282, pge:LG71_18695, pge:LG71_21260, pge:LG71_21255, eec:EcWSU1_01276, pge:LG71_01320, pge:LG71_21265